A KEGG organism pathway
Organism: Pseudomonas sp. Y39-6 (Prokaryotes > Bacteria > other Gammaproteobacteria > Pseudomonas) (part 2 of 3)
Derived from the reference map by orthology, which does not show that the pathway is active here.

[Reaction sequence 18 (genes listed for only part of it)]
6. Glutarate + 2-Oxoglutarate <=> (S)-2-Hydroxyglutarate + Succinate. Reaction R12216. No gene is listed for this step.
7. (S)-2-Hydroxyglutarate <=> 2-Oxoglutarate. Reaction R12217 (lhgO), as in step 6 of reaction sequence 2.

[Reaction sequence 19 (genes listed for only part of it)]
1. L-Aspartate <=> 4-Phospho-L-aspartate. ATP + L-Aspartate <=> ADP + 4-Phospho-L-aspartate (R00480, EC 2.7.2.4). Catalysed by aspartate kinase: HXW90_24300.
2. 4-Phospho-L-aspartate <=> L-Aspartate 4-semialdehyde. L-Aspartate 4-semialdehyde + Orthophosphate + NADP+ <=> 4-Phospho-L-aspartate + NADPH + H+ (R02291, EC 1.2.1.11). Catalysed by aspartate-semialdehyde dehydrogenase: asd (HXW90_21240).
3. L-Aspartate 4-semialdehyde <=> L-2,4-Diaminobutanoate. L-Glutamate + L-Aspartate 4-semialdehyde <=> 2-Oxoglutarate + L-2,4-Diaminobutanoate (R06977, EC 2.6.1.76). Catalysed by diaminobutyrate-2-oxoglutarate transaminase: HXW90_22350.
4. L-2,4-Diaminobutanoate <=> N(gamma)-Acetyldiaminobutyrate. Reaction R06978. No gene is listed for this step.
5. N(gamma)-Acetyldiaminobutyrate <=> Ectoine. Reaction R06979. No gene is listed for this step.

[Reaction sequence 20 (genes listed for only part of it)]
1. Toluene <=> Benzyl alcohol. Reaction R02550. No gene is listed for this step.
2. Benzyl alcohol <=> Benzaldehyde. Benzyl alcohol + NAD+ <=> Benzaldehyde + NADH + H+ (R01763, EC 1.1.1.90). Catalysed by aryl-alcohol dehydrogenase: HXW90_20425.
3. Benzaldehyde <=> Benzoate. Benzaldehyde + NAD+ + H2O <=> Benzoate + NADH + H+ (R01419, EC 1.2.1.28). Catalysed by benzaldehyde dehydrogenase (NAD): HXW90_11970.

[Reaction sequence 21 (genes listed for only part of it)]
1. S,S-Dimethyl-beta-propiothetin <=> 3-(Methylthio)propanoate. Reaction R10333. No gene is listed for this step.
2. 3-(Methylthio)propanoate <=> 3-(Methylthio)propanoyl-CoA. ATP + 3-(Methylthio)propanoate + CoA <=> AMP + Diphosphate + 3-(Methylthio)propanoyl-CoA (R10820, EC 6.2.1.44). Catalysed by 3-(methylthio)propionyl---CoA ligase: HXW90_09935.
3. 3-(Methylthio)propanoyl-CoA <=> 3-(Methylthio)acryloyl-CoA. 3-(Methylthio)propanoyl-CoA + Acceptor <=> 3-(Methylthio)acryloyl-CoA + Reduced acceptor (R11130, EC 1.3.99.41). Catalysed by 3-(methylsulfanyl)propanoyl-CoA dehydrogenase: HXW90_09970, HXW90_28735, HXW90_28740, HXW90_28750.
4. 3-(Methylthio)acryloyl-CoA <=> Methanethiol + Acetaldehyde. Reaction R10936. No gene is listed for this step.

[Further reactions]
  Acetyl-CoA <=> Malonyl-CoA. ATP + Acetyl-CoA + HCO3- <=> ADP + Orthophosphate + Malonyl-CoA (R00742, EC 6.4.1.2). Catalysed by acetyl-CoA carboxylase, biotin carboxylase subunit: accC (HXW90_03015); acetyl-CoA carboxylase carboxyl transferase subunit alpha: HXW90_07140; acetyl-CoA carboxylase carboxyl transferase subunit beta: HXW90_21215; acetyl-CoA carboxylase biotin carboxyl carrier protein: HXW90_03020; acetyl-CoA/propionyl-CoA/long-chain acyl-CoA carboxylase, biotin carboxylase, biotin carboxyl carrier protein: HXW90_16165.
  3-Hydroxypropionyl-CoA <=> Propenoyl-CoA. 3-Hydroxypropionyl-CoA <=> Propenoyl-CoA + H2O (R03045, EC 4.2.1.17). Catalysed by enoyl-CoA hydratase: HXW90_15680, HXW90_19245; 3-hydroxyacyl-CoA dehydrogenase / enoyl-CoA hydratase / 3-hydroxybutyryl-CoA epimerase: HXW90_23805; 3-hydroxyacyl-CoA dehydrogenase / enoyl-CoA hydratase / 3-hydroxybutyryl-CoA epimerase / enoyl-CoA isomerase: fadB.
  Propanoyl-CoA <=> (S)-Methylmalonyl-CoA. ATP + Propanoyl-CoA + HCO3- <=> ADP + Orthophosphate + (S)-Methylmalonyl-CoA (R01859, EC 6.4.1.3). Catalysed by acetyl-CoA/propionyl-CoA/long-chain acyl-CoA carboxylase, biotin carboxylase, biotin carboxyl carrier protein: HXW90_16165.
  2-Hydroxymuconate <=> gamma-Oxalocrotonate (R03966, EC 5.3.2.6). Catalysed by 4-oxalocrotonate tautomerase: HXW90_27135.
  2-Hydroxy-5-methyl-cis,cis-muconate <=> 2-Oxo-5-methyl-cis-muconate (R05389, EC 5.3.2.6). Catalysed by 4-oxalocrotonate tautomerase: HXW90_27135.
  (R)-3-Hydroxybutanoyl-CoA <=> Crotonoyl-CoA. (R)-3-Hydroxybutanoyl-CoA <=> Crotonoyl-CoA + H2O (R03027, EC 4.2.1.55). Catalysed by 3-hydroxybutyryl-CoA dehydratase: HXW90_24665.
  Oxaloacetate + Acetyl-CoA <=> Citrate. Citrate + CoA <=> Acetyl-CoA + H2O + Oxaloacetate (R00351, EC 2.3.3.1, 2.3.3.5). Catalysed by citrate synthase: gltA (HXW90_09695); 2-methylcitrate synthase: prpC.
  Isocitrate <=> Oxalosuccinate. Isocitrate + NADP+ <=> Oxalosuccinate + NADPH + H+ (R01899, EC 1.1.1.42). Catalysed by isocitrate dehydrogenase: icd, HXW90_18830.
  Oxalosuccinate <=> 2-Oxoglutarate. Oxalosuccinate <=> 2-Oxoglutarate + CO2 (R00268, EC 1.1.1.42). Catalysed by isocitrate dehydrogenase: icd, HXW90_18830.
  2-Oxoglutarate <=> L-Glutamate. L-Glutamate + NADP+ + H2O <=> 2-Oxoglutarate + Ammonia + NADPH + H+ (R00248, EC 1.4.1.13, 1.4.1.4). Catalysed by glutamate dehydrogenase (NADP+): gdhA (HXW90_27335); glutamate synthase (NADPH) large chain: gltB (HXW90_02060); glutamate synthase (NADPH) small chain: HXW90_02065.
  5-Carboxy-2-pentenoyl-CoA <=> (3S)-3-Hydroxyadipyl-CoA. 5-Carboxy-2-pentenoyl-CoA + H2O <=> (3S)-3-Hydroxyadipyl-CoA (R06942, EC 4.2.1.17). Catalysed by enoyl-CoA hydratase: HXW90_15680, HXW90_19245; 3-hydroxyacyl-CoA dehydrogenase / enoyl-CoA hydratase / 3-hydroxybutyryl-CoA epimerase: HXW90_23805; 3-hydroxyacyl-CoA dehydrogenase / enoyl-CoA hydratase / 3-hydroxybutyryl-CoA epimerase / enoyl-CoA isomerase: fadB.
  (3S)-3-Hydroxyadipyl-CoA <=> 3-Oxoadipyl-CoA. (3S)-3-Hydroxyadipyl-CoA + NAD+ <=> 3-Oxoadipyl-CoA + NADH + H+ (R06941, EC 1.1.1.157, 1.1.1.35). Catalysed by 3-hydroxybutyryl-CoA dehydrogenase: HXW90_09955; 3-hydroxyacyl-CoA dehydrogenase / enoyl-CoA hydratase / 3-hydroxybutyryl-CoA epimerase: HXW90_23805; 3-hydroxyacyl-CoA dehydrogenase / enoyl-CoA hydratase / 3-hydroxybutyryl-CoA epimerase / enoyl-CoA isomerase: fadB.
  3-Oxoadipyl-CoA <=> Succinyl-CoA. Succinyl-CoA + Acetyl-CoA <=> CoA + 3-Oxoadipyl-CoA (R00829, EC 2.3.1.16, 2.3.1.174). Catalysed by acetyl-CoA acyltransferase: fadA, HXW90_22050; 3-oxoadipyl-CoA thiolase: pcaF (HXW90_07495).
  Acetate <=> Acetyl-CoA. ATP + Acetate + CoA <=> AMP + Diphosphate + Acetyl-CoA (R00235, EC 6.2.1.1). Catalysed by acetyl-CoA synthetase: HXW90_15700, acs (HXW90_24385), acs (HXW90_26750).
  10-Formyltetrahydrofolate <=> 5,10-Methenyltetrahydrofolate. 5,10-Methenyltetrahydrofolate + H2O <=> 10-Formyltetrahydrofolate + H+ (R01655, EC 3.5.4.9). Catalysed by methylenetetrahydrofolate dehydrogenase (NADP+) / methenyltetrahydrofolate cyclohydrolase: folD (HXW90_12260), folD (HXW90_12300), folD (HXW90_19410).
  5,10-Methenyltetrahydrofolate <=> 5,10-Methylenetetrahydrofolate. 5,10-Methylenetetrahydrofolate + NADP+ <=> 5,10-Methenyltetrahydrofolate + NADPH (R01220, EC 1.5.1.5). Catalysed by methylenetetrahydrofolate dehydrogenase (NADP+) / methenyltetrahydrofolate cyclohydrolase: folD.
  5,10-Methylenetetrahydrofolate <=> 5-Methyltetrahydrofolate. 5-Methyltetrahydrofolate + NAD+ <=> 5,10-Methylenetetrahydrofolate + NADH + H+ (R07168, EC 1.5.1.54). Catalysed by methylenetetrahydrofolate reductase (NADH): metF (HXW90_29260).
  Salicylaldehyde <=> Salicylate. Salicylaldehyde + NAD+ + H2O <=> Salicylate + NADH + H+ (R02941, EC 1.2.1.65). Catalysed by salicylaldehyde dehydrogenase: HXW90_20420.
  Nicotinate <=> 6-Hydroxynicotinate. Nicotinate + H2O + 2 Ferricytochrome <=> 6-Hydroxynicotinate + 2 Ferrocytochrome + 2 H+ (R09473, EC 1.17.2.1). Catalysed by nicotinate dehydrogenase subunit A: HXW90_20185; nicotinate dehydrogenase subunit B: HXW90_20190.
  D-Galactonate <=> 2-Dehydro-3-deoxy-D-galactonate. D-Galactonate <=> 2-Dehydro-3-deoxy-D-galactonate + H2O (R03033, EC 4.2.1.6). Catalysed by galactonate dehydratase: dgoD (HXW90_00195).
  5-Carboxymethyl-2-hydroxymuconate <=> 5-Carboxy-2-oxohept-3-enedioate (R04379, EC 5.3.3.10). Catalysed by 5-carboxymethyl-2-hydroxymuconate isomerase: HXW90_08135.
  2-Dehydro-3-deoxy-D-gluconate <=> 2-Dehydro-3-deoxy-6-phospho-D-gluconate. ATP + 2-Dehydro-3-deoxy-D-gluconate <=> ADP + 2-Dehydro-3-deoxy-6-phospho-D-gluconate (R01541, EC 2.7.1.45). Catalysed by 2-dehydro-3-deoxygluconokinase: HXW90_17710.
  3-Oxopropanoate <=> Acetyl-CoA. 3-Oxopropanoate + CoA + NAD+ <=> Acetyl-CoA + CO2 + NADH + H+ (R00705, EC 1.2.1.18, 1.2.1.27). Catalysed by malonate-semialdehyde dehydrogenase (acetylating) / methylmalonate-semialdehyde dehydrogenase: HXW90_03225, HXW90_12175, HXW90_26525.
  3-Oxopropanoate <=> Acetyl-CoA. 3-Oxopropanoate + CoA + NADP+ <=> Acetyl-CoA + CO2 + NADPH + H+ (R00706, EC 1.2.1.18). Catalysed by malonate-semialdehyde dehydrogenase (acetylating) / methylmalonate-semialdehyde dehydrogenase: HXW90_03225, HXW90_12175, HXW90_26525.
  Oxaloacetate <=> Phosphoenolpyruvate. ATP + Oxaloacetate <=> ADP + Phosphoenolpyruvate + CO2 (R00341, EC 4.1.1.49). Catalysed by phosphoenolpyruvate carboxykinase (ATP): HXW90_01245.
  (S)-Malate <=> Pyruvate + CO2. (S)-Malate + NADP+ <=> Pyruvate + CO2 + NADPH + H+ (R00216, EC 1.1.1.40). Catalysed by malate dehydrogenase (oxaloacetate-decarboxylating)(NADP+): HXW90_02015, HXW90_21570.
  Nitrite <=> Ammonia. Ammonia + 3 NADP+ + 2 H2O <=> Nitrite + 3 NADPH + 3 H+ (R00789, EC 1.7.1.4). Catalysed by nitrite reductase [NAD(P)H] small subunit: HXW90_23070.
  Thiosulfate <=> Tetrathionate. 2 Thiosulfate + 2 Ferricytochrome c <=> Tetrathionate + 2 Ferrocytochrome c (R00029, EC 1.8.2.2). Catalysed by thiosulfate dehydrogenase: HXW90_15935, HXW90_26135.
  Thiosulfate <=> Sulfate. Thiosulfate + 5 H2O + 8 Ferricytochrome c <=> 2 Sulfate + 8 Ferrocytochrome c + 10 H+ (R10151). Catalysed by sulfur-oxidizing protein SoxY: HXW90_19615.
  Acetaldehyde <=> Acetate. Acetaldehyde + NAD+ + H2O <=> Acetate + NADH + H+ (R00710, EC 1.2.1.3). Catalysed by aldehyde dehydrogenase (NAD+): HXW90_10600, HXW90_11560, HXW90_12080; alcohol / (R,R)-butanediol / aldehyde dehydrogenase: HXW90_14745.
  Acetaldehyde <=> Acetate. Acetaldehyde + NADP+ + H2O <=> Acetate + NADPH + H+ (R00711, EC 1.2.1.-). Catalysed by aldehyde dehydrogenase: HXW90_27850.
  Glycolate <=> Glyoxylate. Glycolate + NADP+ <=> Glyoxylate + NADPH + H+ (R00465, EC 1.1.1.79). Catalysed by glyoxylate/hydroxypyruvate/2-ketogluconate reductase: HXW90_05425.
  Glycolate <=> Glyoxylate. Glycolate + NAD+ <=> Glyoxylate + NADH + H+ (R00717, EC 1.1.1.29). Catalysed by glycerate dehydrogenase: HXW90_05210.
  Succinate + 2-Hydroxy-2,4-pentadienoate <=> 2-Hydroxy-6-oxonona-2,4-diene-1,9-dioate. 2-Hydroxy-2,4-pentadienoate + Succinate <=> 2-Hydroxy-6-oxonona-2,4-diene-1,9-dioate + H2O (R02603, EC 3.7.1.14). Catalysed by 2-hydroxy-6-oxonona-2,4-dienedioate hydrolase: HXW90_12110.
  Succinate <=> Succinyl-CoA. Succinyl-CoA + Acetate <=> Acetyl-CoA + Succinate (R10343, EC 2.8.3.18). Catalysed by succinyl-CoA:acetate CoA-transferase: HXW90_00590, HXW90_09975.
  Fumarate + Acetoacetate <=> 4-Fumarylacetoacetate. Acetoacetate + Fumarate <=> 4-Fumarylacetoacetate + H2O (R01364, EC 3.7.1.2). Catalysed by fumarylacetoacetase: fahA (HXW90_05720).
  (S)-Malate <=> Glyoxylate. (S)-Malate + CoA <=> Acetyl-CoA + H2O + Glyoxylate (R00472, EC 2.3.3.9). Catalysed by malate synthase: HXW90_28815.
  Pyruvate <=> Phosphoenolpyruvate. ATP + Pyruvate <=> ADP + Phosphoenolpyruvate (R00200, EC 2.7.1.40). Catalysed by pyruvate kinase: pyk (HXW90_25205).
  Phosphonoacetaldehyde <=> Acetaldehyde. Phosphonoacetaldehyde + H2O <=> Acetaldehyde + Orthophosphate (R00747, EC 3.11.1.1). Catalysed by phosphonoacetaldehyde hydrolase: HXW90_19295.
  Pyruvate <=> Acetyl-CoA. Pyruvate + CoA + NAD+ <=> Acetyl-CoA + CO2 + NADH + H+ (R00209, EC 1.2.1.104). Catalysed by pyruvate dehydrogenase E1 component: aceE (HXW90_02290), mdeB (HXW90_13830), aceE (HXW90_19340); dihydrolipoyl dehydrogenase: lpdA (HXW90_09730), lpdA (HXW90_14305), lpdA (HXW90_19725), lpdA (HXW90_27140); pyruvate dehydrogenase E2 component (dihydrolipoyllysine-residue acetyltransferase): aceF (HXW90_02285), HXW90_14300, HXW90_17230, HXW90_27145.
  Succinate semialdehyde <=> Succinate. Succinate semialdehyde + NAD+ + H2O <=> Succinate + NADH + H+ (R00713, EC 1.2.1.16, 1.2.1.24). Catalysed by succinate-semialdehyde dehydrogenase / glutarate-semialdehyde dehydrogenase: gabD, HXW90_11855, HXW90_14920, HXW90_20605, HXW90_24420; succinate-semialdehyde dehydrogenase: HXW90_21370.
  Succinate semialdehyde <=> Succinate. Succinate semialdehyde + NADP+ + H2O <=> Succinate + NADPH + H+ (R00714, EC 1.2.1.16, 1.2.1.79). Catalysed by succinate-semialdehyde dehydrogenase / glutarate-semialdehyde dehydrogenase: gabD, HXW90_11855, HXW90_14920, HXW90_20605, HXW90_24420; succinate-semialdehyde dehydrogenase: HXW90_21370.
  (S)-3-Hydroxybutanoyl-CoA <=> Acetoacetyl-CoA. (S)-3-Hydroxybutanoyl-CoA + NADP+ <=> Acetoacetyl-CoA + NADPH + H+ (R01976, EC 1.1.1.157). Catalysed by 3-hydroxybutyryl-CoA dehydrogenase: HXW90_09955.
  4-Methylcatechol <=> 3-Methyl-cis,cis-hexadienedioate. 4-Methylcatechol + Oxygen <=> 3-Methyl-cis,cis-hexadienedioate (R05299, EC 1.13.11.1). Catalysed by catechol 1,2-dioxygenase: catA.
  3-Methyl-cis,cis-hexadienedioate <=> 3-Methylmuconolactone (R09229, EC 5.5.1.1). Catalysed by muconate cycloisomerase: HXW90_26470.
  L-Glutamate <=> L-Glutamine. 2 L-Glutamate + NADP+ <=> L-Glutamine + 2-Oxoglutarate + NADPH + H+ (R00114, EC 1.4.1.13). Catalysed by glutamate synthase (NADPH) large chain: gltB; glutamate synthase (NADPH) small chain: HXW90_02065.
  L-Glutamate <=> 2-Oxoglutarate. L-Glutamate + NAD+ + H2O <=> 2-Oxoglutarate + Ammonia + NADH + H+ (R00243, EC 1.4.1.2). Catalysed by glutamate dehydrogenase: HXW90_16750.
  2-Oxoglutarate <=> Succinyl-CoA. 2-Oxoglutarate + CoA + NAD+ <=> Succinyl-CoA + CO2 + NADH + H+ (R08549, EC 1.2.1.105). Catalysed by 2-oxoglutarate dehydrogenase E1 component: HXW90_09720; dihydrolipoyl dehydrogenase: lpdA; 2-oxoglutarate dehydrogenase E2 component (dihydrolipoamide succinyltransferase): odhB (HXW90_09725).
  4-Aminobutanoate <=> Succinate semialdehyde. 4-Aminobutanoate + 2-Oxoglutarate <=> Succinate semialdehyde + L-Glutamate (R01648, EC 2.6.1.19). Catalysed by 4-aminobutyrate aminotransferase / (S)-3-amino-2-methylpropionate transaminase / 5-aminovalerate transaminase: HXW90_06345; 5-aminovalerate/4-aminobutyrate aminotransferase: gabT.
  L-Glutamate <=> L-Glutamyl-tRNA(Glu). tRNA(Glu) + L-Glutamate + ATP <=> L-Glutamyl-tRNA(Glu) + Diphosphate + AMP (R05578, EC 6.1.1.17). Catalysed by glutamyl-tRNA synthetase: HXW90_21330.
  L-Glutamyl-tRNA(Glu) <=> (S)-4-Amino-5-oxopentanoate. L-Glutamyl-tRNA(Glu) + NADPH + H+ <=> (S)-4-Amino-5-oxopentanoate + tRNA(Glu) + NADP+ (R04109, EC 1.2.1.70). Catalysed by glutamyl-tRNA reductase: HXW90_03805.
  (S)-4-Amino-5-oxopentanoate <=> 5-Aminolevulinate. 5-Aminolevulinate <=> (S)-4-Amino-5-oxopentanoate (R02272, EC 5.4.3.8). Catalysed by glutamate-1-semialdehyde 2,1-aminomutase: HXW90_14570, hemL (HXW90_27640).
  5-Aminolevulinate <=> Porphobilinogen. 2 5-Aminolevulinate <=> Porphobilinogen + 2 H2O (R00036, EC 4.2.1.24). Catalysed by porphobilinogen synthase: hemB (HXW90_11060), hemB (HXW90_30175).
  Porphobilinogen <=> Hydroxymethylbilane. 4 Porphobilinogen + H2O <=> Hydroxymethylbilane + 4 Ammonia (R00084, EC 2.5.1.61). Catalysed by hydroxymethylbilane synthase: hemC (HXW90_30255).
  Uroporphyrinogen III <=> Precorrin 2. 2 S-Adenosyl-L-methionine + Uroporphyrinogen III <=> 2 S-Adenosyl-L-homocysteine + Precorrin 2 (R03194, EC 2.1.1.107). Catalysed by uroporphyrin-III C-methyltransferase / precorrin-2 dehydrogenase / sirohydrochlorin ferrochelatase: cobA (HXW90_18765); uroporphyrin-III C-methyltransferase: cobA (HXW90_18155), cobA (HXW90_23560).
  Precorrin 2 <=> Sirohydrochlorin. Precorrin 2 + NAD+ <=> Sirohydrochlorin + NADH + H+ (R03947, EC 1.3.1.76). Catalysed by uroporphyrin-III C-methyltransferase / precorrin-2 dehydrogenase / sirohydrochlorin ferrochelatase: cobA.
  Isocitrate <=> Glyoxylate. Isocitrate <=> Succinate + Glyoxylate (R00479, EC 4.1.3.1). Catalysed by isocitrate/methylisocitrate lyase: aceA.
  Isocitrate <=> 2-Oxoglutarate. Isocitrate + NAD+ <=> 2-Oxoglutarate + CO2 + NADH + H+ (R00709, EC 1.1.1.41). Catalysed by isocitrate dehydrogenase (NAD+): HXW90_21565.
  3-Phospho-D-glycerate <=> 3-Phosphonooxypyruvate. 3-Phospho-D-glycerate + NAD+ <=> 3-Phosphonooxypyruvate + NADH + H+ (R01513, EC 1.1.1.95). Catalysed by D-3-phosphoglycerate dehydrogenase / 2-oxoglutarate reductase: serA (HXW90_29780).
  D-Glyceraldehyde 3-phosphate <=> 3-Phospho-D-glycerate. D-Glyceraldehyde 3-phosphate + NADP+ + H2O <=> 3-Phospho-D-glycerate + NADPH + H+ (R01058, EC 1.2.1.9). Catalysed by glyceraldehyde-3-phosphate dehydrogenase (NADP+): HXW90_18975.
  D-Fructose 6-phosphate <=> D-Erythrose 4-phosphate. D-Fructose 6-phosphate + Orthophosphate <=> Acetyl phosphate + D-Erythrose 4-phosphate + H2O (R00761, EC 4.1.2.22). Catalysed by xylulose-5-phosphate/fructose-6-phosphate phosphoketolase: HXW90_14880.
  D-Ribose 5-phosphate <=> 5-Phospho-alpha-D-ribose 1-diphosphate. ATP + D-Ribose 5-phosphate <=> AMP + 5-Phospho-alpha-D-ribose 1-diphosphate (R01049, EC 2.7.6.1). Catalysed by ribose-phosphate pyrophosphokinase: HXW90_03780.
  L-Lysine <=> N6-Hydroxy-L-lysine. L-Lysine + Oxygen + NADPH + H+ <=> N6-Hydroxy-L-lysine + NADP+ + H2O (R00448, EC 1.14.13.59). Catalysed by lysine N6-hydroxylase: HXW90_14110.
  L-Serine <=> O-Acetyl-L-serine. L-Serine + Acetyl-CoA <=> O-Acetyl-L-serine + CoA (R00586, EC 2.3.1.30). Catalysed by serine O-acetyltransferase: HXW90_01150, HXW90_09045, HXW90_23630, cysE (HXW90_25900).
  Hydrogen sulfide + O-Acetyl-L-serine <=> Acetate + L-Cysteine. O-Acetyl-L-serine + Hydrogen sulfide <=> L-Cysteine + Acetate (R00897, EC 2.5.1.47). Catalysed by cysteine synthase: HXW90_23625.
  L-Serine <=> 5,10-Methylenetetrahydromethanopterin. L-Serine + 5,6,7,8-Tetrahydromethanopterin <=> 5,10-Methylenetetrahydromethanopterin + Glycine + H2O (R09099, EC 2.1.2.1). Catalysed by glycine hydroxymethyltransferase: HXW90_27350, HXW90_28940, HXW90_30405.
  2-Phospho-D-glycerate <=> 3-Phospho-D-glycerate (R01518, EC 5.4.2.12). Catalysed by 2,3-bisphosphoglycerate-independent phosphoglycerate mutase: HXW90_01650.
  alpha-D-Glucose 6-phosphate <=> beta-D-Fructose 6-phosphate (R02740, EC 5.3.1.9). Catalysed by glucose-6-phosphate isomerase: pgi.
  Homogentisate <=> 4-Maleylacetoacetate. Homogentisate + Oxygen <=> 4-Maleylacetoacetate (R02519, EC 1.13.11.5). Catalysed by homogentisate 1,2-dioxygenase: HXW90_05715.
  4-Maleylacetoacetate <=> 4-Fumarylacetoacetate (R03181, EC 5.2.1.2). Catalysed by maleylacetoacetate isomerase: maiA (HXW90_05725).
  4-Hydroxybenzoate <=> Phenol. 4-Hydroxybenzoate <=> Phenol + CO2 (R01238, EC 4.1.1.61). Catalysed by flavin prenyltransferase: HXW90_27830.
  3,4-Dihydroxybenzoate <=> 3-Carboxy-cis,cis-muconate. 3,4-Dihydroxybenzoate + Oxygen <=> 3-Carboxy-cis,cis-muconate (R01631, EC 1.13.11.3). Catalysed by protocatechuate 3,4-dioxygenase, alpha subunit: pcaG (HXW90_07505), pcaG (HXW90_10120); protocatechuate 3,4-dioxygenase, beta subunit: pcaH (HXW90_07500), pcaH (HXW90_10115).
  3,4-Dihydroxybenzoate <=> 4-Carboxy-2-hydroxymuconate semialdehyde. 3,4-Dihydroxybenzoate + Oxygen <=> 4-Carboxy-2-hydroxymuconate semialdehyde (R01632, EC 1.13.11.8). Catalysed by protocatechuate 4,5-dioxygenase, beta chain: HXW90_14180.
  4-Hydroxybenzoate <=> 3,4-Dihydroxybenzoate. 4-Hydroxybenzoate + Oxygen + NADPH + H+ <=> 3,4-Dihydroxybenzoate + NADP+ + H2O (R01298, EC 1.14.13.2). Catalysed by p-hydroxybenzoate 3-monooxygenase: pobA (HXW90_08190).
  4-Hydroxybenzoate <=> 4-Hydroxybenzoyl-CoA. 4-Hydroxybenzoyl-CoA + H2O <=> 4-Hydroxybenzoate + CoA (R01301, EC 3.1.2.23). Catalysed by 4-hydroxybenzoyl-CoA thioesterase: ybgC (HXW90_25015).
  Formaldehyde <=> Formate. Formaldehyde + NAD+ + H2O <=> Formate + NADH + H+ (R00604, EC 1.2.1.46). Catalysed by glutathione-independent formaldehyde dehydrogenase: fdhA (HXW90_28910).
  Formaldehyde <=> S-(Hydroxymethyl)glutathione. Glutathione + Formaldehyde <=> S-(Hydroxymethyl)glutathione (R06982, EC 4.4.1.22). Catalysed by S-(hydroxymethyl)glutathione synthase: gfa (HXW90_20540).
  S-(Hydroxymethyl)glutathione <=> S-Formylglutathione. S-(Hydroxymethyl)glutathione + NAD+ <=> S-Formylglutathione + NADH + H+ (R06983, EC 1.1.1.284). Catalysed by S-(hydroxymethyl)glutathione dehydrogenase / alcohol dehydrogenase: HXW90_07180, HXW90_20535.
  S-Formylglutathione <=> Formate. S-Formylglutathione + H2O <=> Formate + Glutathione (R00527, EC 3.1.2.12). Catalysed by S-formylglutathione hydrolase: fghA (HXW90_07185).
  Methylamine <=> N-Methyl-L-glutamate. Methylamine + L-Glutamate <=> Ammonia + N-Methyl-L-glutamate (R01586, EC 2.1.1.21). Catalysed by methylamine---glutamate N-methyltransferase subunit A: HXW90_12280; methylamine---glutamate N-methyltransferase subunit B: HXW90_12285; methylamine---glutamate N-methyltransferase subunit C: HXW90_12290.
  Toluene <=> o-Cresol. Toluene + Oxygen + NADH + H+ <=> o-Cresol + NAD+ + H2O (R03560, EC 1.14.13.243). Catalysed by phenol/toluene 2-monooxygenase (NADH) P3/A3: HXW90_20315; phenol/toluene 2-monooxygenase (NADH) P1/A1: HXW90_20325; phenol/toluene 2-monooxygenase (NADH) P2/A2: HXW90_20320; phenol/toluene 2-monooxygenase (NADH) P4/A4: HXW90_20310; phenol/toluene 2-monooxygenase (NADH) P5/A5: HXW90_20305; phenol/toluene 2-monooxygenase (NADH) P0/A0: HXW90_20330.
  o-Cresol <=> 2,3-Dihydroxytoluene. o-Cresol + Oxygen + NADH + H+ <=> 2,3-Dihydroxytoluene + NAD+ + H2O (R03608, EC 1.14.13.243). Catalysed by phenol/toluene 2-monooxygenase (NADH) P3/A3: HXW90_20315; phenol/toluene 2-monooxygenase (NADH) P1/A1: HXW90_20325; phenol/toluene 2-monooxygenase (NADH) P2/A2: HXW90_20320; phenol/toluene 2-monooxygenase (NADH) P4/A4: HXW90_20310; phenol/toluene 2-monooxygenase (NADH) P5/A5: HXW90_20305; phenol/toluene 2-monooxygenase (NADH) P0/A0: HXW90_20330.
  3-Hydroxybenzaldehyde <=> 3-Hydroxybenzoate. 3-Hydroxybenzaldehyde + NAD+ + H2O <=> 3-Hydroxybenzoate + NADH + H+ (R07667, EC 1.2.1.28). Catalysed by benzaldehyde dehydrogenase (NAD): HXW90_11970.
  4-Hydroxybenzaldehyde <=> 4-Hydroxybenzoate. 4-Hydroxybenzaldehyde + NAD+ + H2O <=> 4-Hydroxybenzoate + NADH + H+ (R01293, EC 1.2.1.28). Catalysed by benzaldehyde dehydrogenase (NAD): HXW90_11970.
  Salicylate <=> Catechol. Salicylate + Oxygen + NADH + H+ <=> Catechol + CO2 + NAD+ + H2O (R00818, EC 1.14.13.1). Catalysed by salicylate hydroxylase: salA (HXW90_20435).
  D-Gluconic acid <=> 6-Phospho-D-gluconate. ATP + D-Gluconic acid <=> ADP + 6-Phospho-D-gluconate (R01737, EC 2.7.1.12). Catalysed by gluconokinase: HXW90_24600.
  D-Gluconic acid <=> 2-Keto-D-gluconic acid. D-Gluconic acid + NADP+ <=> 2-Keto-D-gluconic acid + NADPH + H+ (R01739, EC 1.1.1.215). Catalysed by glyoxylate/hydroxypyruvate/2-ketogluconate reductase: HXW90_05425.
  2-Keto-D-gluconic acid <=> 6-Phospho-2-dehydro-D-gluconate. ATP + 2-Keto-D-gluconic acid <=> ADP + 6-Phospho-2-dehydro-D-gluconate (R02658, EC 2.7.1.13). Catalysed by dehydrogluconokinase: HXW90_13525.
  D-Gluconic acid <=> 2-Keto-D-gluconic acid. D-Gluconic acid + FAD <=> 2-Keto-D-gluconic acid + FADH2 (R01741, EC 1.1.99.3). Catalysed by gluconate 2-dehydrogenase alpha chain: HXW90_00305; gluconate 2-dehydrogenase gamma chain: HXW90_00300; gluconate 2-dehydrogenase (acceptor) , cytochrome c subunit: HXW90_00310.
  L-Aspartate 4-semialdehyde <=> (2S,4S)-4-Hydroxy-2,3,4,5-tetrahydrodipicolinate. L-Aspartate 4-semialdehyde + Pyruvate <=> (2S,4S)-4-Hydroxy-2,3,4,5-tetrahydrodipicolinate + H2O (R10147, EC 4.3.3.7). Catalysed by 4-hydroxy-tetrahydrodipicolinate synthase: HXW90_07975, dapA (HXW90_16425).
  3-Hydroxypimeloyl-CoA <=> 3-Oxopimeloyl-CoA. 3-Hydroxypimeloyl-CoA + NAD+ <=> 3-Oxopimeloyl-CoA + NADH + H+ (R05305, EC 1.1.1.35). Catalysed by 3-hydroxyacyl-CoA dehydrogenase / enoyl-CoA hydratase / 3-hydroxybutyryl-CoA epimerase: HXW90_23805; 3-hydroxyacyl-CoA dehydrogenase / enoyl-CoA hydratase / 3-hydroxybutyryl-CoA epimerase / enoyl-CoA isomerase: fadB; 3-hydroxyacyl-CoA dehydrogenase: HXW90_10720.
  3-Oxopimeloyl-CoA <=> Glutaryl-CoA. 3-Oxopimeloyl-CoA + CoA <=> Glutaryl-CoA + Acetyl-CoA (R05586, EC 2.3.1.16). Catalysed by acetyl-CoA acyltransferase: fadA, HXW90_22050.
  Xanthine <=> Urate. Xanthine + NAD+ + H2O <=> Urate + NADH + H+ (R02103, EC 1.17.1.4). Catalysed by xanthine dehydrogenase small subunit: xdhA (HXW90_23460); xanthine dehydrogenase large subunit: xdhB (HXW90_23465).
  5-Hydroxyisourate <=> 5-Hydroxy-2-oxo-4-ureido-2,5-dihydro-1H-imidazole-5-carboxylate. 5-Hydroxyisourate + H2O <=> 5-Hydroxy-2-oxo-4-ureido-2,5-dihydro-1H-imidazole-5-carboxylate (R06601, EC 3.5.2.17). Catalysed by 5-hydroxyisourate hydrolase: uraH (HXW90_22260).
  (S)-Allantoin <=> Allantoate. (S)-Allantoin + H2O <=> Allantoate (R02425, EC 3.5.2.5). Catalysed by allantoinase: puuE (HXW90_22265).
  Allantoate <=> (S)-Ureidoglycolate + Urea. Allantoate + H2O <=> (S)-Ureidoglycolate + Urea (R02422, EC 3.5.3.4). Catalysed by allantoicase: alc (HXW90_22275).
  Urea <=> HCO3- + Ammonia. Urea + 2 H2O <=> HCO3- + 2 Ammonia (R13420, EC 3.5.1.5). Catalysed by urease subunit alpha: ureC (HXW90_02845); urease subunit beta: HXW90_02850; urease subunit gamma: HXW90_02865.
  Ammonia <=> L-Glutamine. ATP + L-Glutamate + Ammonia <=> ADP + Orthophosphate + L-Glutamine (R00253, EC 6.3.1.2). Catalysed by glutamine synthetase: glnA (HXW90_01695), HXW90_08210, HXW90_11140, glnT (HXW90_12275), HXW90_14265, HXW90_14575, HXW90_17220, HXW90_29875, HXW90_29885.
  (S)-Allantoin <=> (R)(-)-Allantoin (R03925, EC 5.1.99.3). Catalysed by allantoin racemase: HXW90_23720.
  Urate <=> 5-Hydroxyisourate. Urate + NADH + H+ + Oxygen <=> 5-Hydroxyisourate + NAD+ + H2O (R09514, EC 1.14.13.113). Catalysed by FAD-dependent urate hydroxylase: HXW90_15185.
  Acrylic acid <=> Propenoyl-CoA. Acetyl-CoA + Acrylic acid <=> Acetate + Propenoyl-CoA (R05509, EC 2.8.3.12). Catalysed by glutaconate CoA-transferase, subunit B: HXW90_07490.
  Acrylic acid <=> Acrylamide. Acrylic acid + Ammonia <=> Acrylamide + H2O (R05551, EC 3.5.1.4). Catalysed by amidase: HXW90_13205, HXW90_16555.
  3'-Phosphoadenylyl sulfate <=> Adenylyl sulfate. 3'-Phosphoadenylyl sulfate + H2O <=> Adenylyl sulfate + Orthophosphate (R00508, EC 3.1.3.7). Catalysed by 3'(2'), 5'-bisphosphate nucleotidase: cysQ (HXW90_01320).
  O-Succinyl-L-homoserine + Hydrogen sulfide <=> L-Homocysteine + Succinate (R01288, EC 2.5.1.48, 2.5.1.-). Catalysed by cystathionine gamma-synthase: HXW90_03730; O-succinylhomoserine sulfhydrylase: HXW90_21190.

Name of this pathway: Microbial metabolism in diverse environments - Pseudomonas sp. Y39-6
KEGG pathway psyq01120
